Biotin metabolism in Blautia pseudococcoides
Subsystem of 1796616.0 (lanl/friendlyNets), a genome-scale metabolic model of Blautia pseudococcoides. It holds 6 reactions and 2 genes.
The model file names no subsystems; reactions are grouped by the subsystem or pathway that their identifiers have in BiGG, VMH, KEGG or MetaCyc, so a group may be only a fragment of its pathway.

1. Biotin:CoA ligase (AMP-forming), EC 6.2.1.11, 6.3.4.10, 6.3.4.11
   BIOT + ATP => PPi + Biotinyl-5-AMP  (cytosol)
   Genes: QQQ95252.1 or QQQ94495.1

2. Biotinyl-5'-AMP:apo-[carboxylase] ligase (AMP-forming), EC 6.3.4.10, 6.3.4.11, 6.3.4.15
   Biotinyl-5-AMP + Apo-[carboxylase] <=> AMP + H+ + Holo-[carboxylase]  (cytosol)
   Genes: QQQ95252.1 or QQQ94495.1

3. pimelyl-[acyl-carrier protein] methyl ester hydrolase, EC 3.1.1.85
   O-[S-(6-methoxycarbonylhexanoyl)pantetheine-4'-phosphoryl]-L-serine(1-) residue + H2O => Methanol + 7-Hydroxy-7-oxoheptanoyl-[acyl-carrier protein]  (cytosol)

4. RXN-11484, EC 2.3.1.47
   L-Alanine + H+ + 7-Hydroxy-7-oxoheptanoyl-[acyl-carrier protein] => CO2 + 8-Amino-7-oxononanoate + ACP  (cytosol)

5. S-Adenosyl-L-methionine:8-amino-7-oxononanoate aminotransferase, EC 2.6.1.62
   8-Amino-7-oxononanoate + S-Adenosyl-L-methionine => 7-8-Diaminononanoate + S-Adenosyl-4-methylthio-2-oxobutanoate  (cytosol)

6. 7,8-Diaminononanoate:carbon-dioxide cyclo-ligase, EC 6.3.3.3
   ATP + CO2 + 7-8-Diaminononanoate => ADP + Phosphate + 3 H+ + Dethiobiotin  (cytosol)

Genes: QQQ95252.1, QQQ94495.1